Lysine metabolism in Actinomyces massiliensis 4401292
Subsystem of AGORA2 Actinomyces massiliensis 4401292, a genome-scale metabolic model of Actinomyces massiliensis 4401292, version 2.01. It holds 5 reactions and 4 genes.

1. L-2-Amino-6-oxopimelate conversion to 2,3,4,5-Tetrahydrodipicolinate (spontaneous) (L2A6ODs)
   L-2-Amino-6-oxopimelate → H2O + H+ + 2,3,4,5-Tetrahydrodipicolinate  (cytosol)
   MetaNetX MNXR15641

2. tetrahydrodipicolinate succinylase (THDPS), EC 2.3.1.117
   H2O + Succinyl-CoA + 2,3,4,5-Tetrahydrodipicolinate → CoA + N-Succinyl-2-L-amino-6-oxoheptanedioate  (cytosol)
   Genes: W5W_RS0112530
   MetaNetX MNXR5036

3. succinyl-diaminopimelate desuccinylase (SDPDS), EC 3.5.1.18
   H2O + N-Succinyl-LL-2,6-diaminoheptanedioate → LL-2,6-Diaminoheptanedioate + Succinate  (cytosol)
   Genes: W5W_RS0106830
   MetaNetX MNXR4792

4. diaminopimelate epimerase (DAPE), EC 5.1.1.7
   LL-2,6-Diaminoheptanedioate ⇌ meso-2,6-Diaminoheptanedioate  (cytosol)
   Genes: W5W_RS0111195
   MetaNetX MNXR1432

5. diaminopimelate decarboxylase (DAPDC), EC 4.1.1.20
   meso-2,6-Diaminoheptanedioate + H+ → CO2 + L-lysine  (cytosol)
   Genes: W5W_RS0113595
   MetaNetX MNXR1430

Genes: W5W_RS0113595, W5W_RS0111195, W5W_RS0106830, W5W_RS0112530